One subsystem of . (ModelSEED/MicrobiomeNotebooks), a genome-scale metabolic model of Alistipes senegalensis JC50: 19 reactions and 18 genes.
The model file names no subsystems; reactions are grouped by the subsystem or pathway that their identifiers have in BiGG, VMH, KEGG or MetaCyc, so a group may be only a fragment of its pathway.

1. ATP:shikimate 3-phosphotransferase, EC 2.7.1.71
   ATP + Shikimate -> ADP + H+ + 3-phosphoshikimate  (cytosol)
   Genes: DBJPFP_13330

2. Phosphoenolpyruvate:3-phosphoshikimate 5-O-(1-carboxyvinyl)-transferase, EC 2.5.1.19
   Phosphoenolpyruvate + 3-phosphoshikimate <-> Phosphate + 5-O--1-Carboxyvinyl-3-phosphoshikimate  (cytosol)
   Genes: DBJPFP_11140

3. 5-O-(1-Carboxyvinyl)-3-phosphoshikimate phosphate-lyase (chorismate-forming), EC 4.2.3.5
   5-O--1-Carboxyvinyl-3-phosphoshikimate -> Phosphate + Chorismate  (cytosol)
   Genes: DBJPFP_11135

4. Chorismate pyruvate-lyase (amino-accepting), EC 4.1.3.27
   L-Glutamine + Chorismate -> Pyruvate + L-Glutamate + H+ + Anthranilate  (cytosol)
   Genes: DBJPFP_08745 and DBJPFP_08750

5. N-(5-Phospho-D-ribosyl)anthranilate:pyrophosphate phosphoribosyl-transferase, EC 2.4.2.18
   Anthranilate + PRPP -> PPi + H+ + N-5-phosphoribosyl-anthranilate  (cytosol)
   Genes: DBJPFP_08755

6. N-(5-Phospho-beta-D-ribosyl)anthranilate ketol-isomerase, EC 5.3.1.24
   N-5-phosphoribosyl-anthranilate <-> 1-(2-carboxyphenylamino)-1-deoxyribulose 5-phosphate  (cytosol)
   Genes: DBJPFP_08765

7. 1-(2-Carboxyphenylamino)-1-deoxy-D-ribulose-5-phosphate carboxy-lyase(cyclizing), EC 4.1.1.48
   H+ + 1-(2-carboxyphenylamino)-1-deoxyribulose 5-phosphate -> H2O + CO2 + Indoleglycerol phosphate  (cytosol)
   Genes: DBJPFP_08760

8. (1S,2R)-1-C-(indol-3-yl)glycerol 3-phosphate D-glyceraldehyde-3-phosphate-lyase, EC 4.1.2.8, 4.2.1.20
   Indoleglycerol phosphate <-> Glyceraldehyde3-phosphate + indol  (cytosol)
   Genes: DBJPFP_08740 and DBJPFP_08770

9. L-serine hydro-lyase (adding indole; L-tryptophan-forming), EC 4.2.1.122, 4.2.1.20
   L-Serine + indol -> H2O + L-Tryptophan  (cytosol)
   Genes: DBJPFP_08740 and DBJPFP_08770

10. Chorismate pyruvatemutase, EC 5.4.99.5
   Chorismate -> Prephenate  (cytosol)
   Genes: DBJPFP_08470 or DBJPFP_08465

11. Prephenate:NAD+ oxidoreductase(decarboxylating), EC 1.3.1.12
   NAD + Prephenate -> NADH + CO2 + p-hydroxyphenylpyruvate  (cytosol)
   Genes: DBJPFP_11000 or DBJPFP_11000 or DBJPFP_11140

12. Prephenate:NADP+ oxidoreductase(decarboxylating), EC 1.3.1.13
   NADP + Prephenate -> NADPH + CO2 + p-hydroxyphenylpyruvate  (cytosol)
   Genes: DBJPFP_11000 or DBJPFP_11000

13. prephenate hydro-lyase (decarboxylating; phenylpyruvate-forming), EC 4.2.1.51, 4.2.1.91
   H+ + Prephenate -> H2O + CO2 + Phenylpyruvate  (cytosol)
   Genes: DBJPFP_08470 or DBJPFP_08465

14. L-arogenate:2-oxoglutarate aminotransferase, EC 2.6.1.57, 2.6.1.78
   Oxaloacetate + Pretyrosine <-> L-Aspartate + Prephenate  (cytosol)
   Genes: DBJPFP_14690

15. chorismate pyruvate-lyase (amino-accepting; anthranilate-forming), EC 4.1.3.27
   NH3 + Chorismate -> H2O + Pyruvate + H+ + Anthranilate  (cytosol)
   Genes: DBJPFP_08745 and DBJPFP_08750

16. Shikimate:NADP+ 3-oxidoreductase, EC 1.1.1.25, 1.1.1.282
   NADP + Shikimate <-> NADPH + H+ + 3-Dehydroshikimate  (cytosol)
   Genes: DBJPFP_14880 or DBJPFP_14880

17. Phosphoenolpyruvate:D-erythrose-4-phosphate C-(1-carboxyvinyl)transferase (phosphate hydrolysing, 2-carboxy-2-oxoethyl-forming), EC 2.5.1.54, 4.1.2.15
   H2O + Phosphoenolpyruvate + D-Erythrose4-phosphate -> Phosphate + DAHP  (cytosol)
   Genes: DBJPFP_08465

18. 2-Dehydro-3-deoxy-D-arabino-heptonate 7-phosphate phosphate-lyase (cyclyzing), EC 4.2.3.4
   DAHP -> Phosphate + 5-Dehydroquinate  (cytosol)
   Genes: DBJPFP_01940 or DBJPFP_02605

19. 3-Dehydroquinate hydro-lyase, EC 4.2.1.10
   5-Dehydroquinate -> H2O + 3-Dehydroshikimate  (cytosol)
   Genes: DBJPFP_11410

Subsystem: Phenylalanine, tyrosine and tryptophan biosynthesis